Cardiolipin Biosynthesis CL(i-13:0/a-17:0/i-15:0/i-24:0) (SMP0056089, PW057007)

Organism: Homo sapiens
Category: Disease

Summary:
Cardiolipin (CL) is an important component of the inner mitochondrial membrane where it constitutes about 20% of the total lipid composition. It is essential for the optimal function of numerous enzymes that are involved in mitochondrial energy metabolism. (Wikipedia) Cardiolipin biosynthesis occurs mainly in the mitochondria, but there also exists an alternative synthesis route for CDP-diacylglycerol that takes place in the endoplasmic reticulum. This second route may supplement this pathway. All membrane-localized enzymes are coloured dark green in the image. First, dihydroxyacetone phosphate (or glycerone phosphate) from glycolysis is used by the cytosolic enzyme glycerol-3-phosphate dehydrogenase [NAD(+)] to synthesize sn-glycerol 3-phosphate. Second, the mitochondrial outer membrane enzyme glycerol-3-phosphate acyltransferase esterifies an acyl-group to the sn-1 position of sn-glycerol 3-phosphate to form 1-acyl-sn-glycerol 3-phosphate (lysophosphatidic acid or LPA). Third, the enzyme 1-acyl-sn-glycerol-3-phosphate acyltransferase converts LPA into phosphatidic acid (PA or 1,2-diacyl-sn-glycerol 3-phosphate) by esterifying an acyl-group to the sn-2 position of the glycerol backbone. PA is then transferred to the inner mitochondrial membrane to continue cardiolipin synthesis. Fourth, magnesium-dependent phosphatidate cytidylyltransferase catalyzes the conversion of PA into CDP-diacylglycerol. Fifth, CDP-diacylglycerol--glycerol-3-phosphate 3-phosphatidyltransferase synthesizes phosphatidylglycerophosphate (PGP). Sixth, phosphatidylglycerophosphatase and protein-tyrosine phosphatase dephosphorylates PGP to form phosphatidylglycerol (PG). Last, cardiolipin synthase catalyzes the synthesis of cardiolipin by transferring a phosphatidyl group from a second CDP-diacylglycerol to PG. It requires a divalent metal cation cofactor. Newly synthesized cardiolipins undergo remodeling, a process carried out by the enzyme tafazzin. A mutated tafazzin gene disrupts this post-synthetic remodeling and causes Barth syndrome (BTHS), an X-linked human disease (PMID: 16973164). BTHS patients seem to lack acyl specificity and consequently, many potential cardiolipin species can exist (PMID: 16226238).

Reactions and transport:
1. NADH + Dihydroxyacetone phosphate + Hydrogen Ion => NAD + Glycerol 3-phosphate; catalyst: Glycerol-3-phosphate dehydrogenase [NAD(+)], cytoplasmic (GPD1)
2. Isotridecanoyl-CoA + Glycerol 3-phosphate => Coenzyme A + LPA(i-13:0/0:0); catalyst: Glycerol-3-phosphate acyltransferase 1, mitochondrial (GPAM)
3. Anteisoheptadecanoyl-CoA + LPA(i-13:0/0:0) => Coenzyme A + PA(i-13:0/a-17:0); catalyst: 1-acyl-sn-glycerol-3-phosphate acyltransferase epsilon (AGPAT5)
4. Cytidine triphosphate + PA(i-13:0/a-17:0) => CDP-DG(i-13:0/a-17:0) + Pyrophosphate; catalyst: Phosphatidate cytidylyltransferase 2 (CDS2); EC 2.7.7.41
5. CDP-DG(i-13:0/a-17:0) + Glycerol 3-phosphate => Cytidine monophosphate + PGP(i-13:0/a-17:0); catalyst: CDP-diacylglycerol--glycerol-3-phosphate 3-phosphatidyltransferase, mitochondrial (PGS1); EC 2.7.8.5
6. Water + PGP(i-13:0/a-17:0) => PG(i-13:0/a-17:0) + Phosphate; catalyst: Phosphatidylglycerophosphatase and protein-tyrosine phosphatase 1 (PTPMT1)
7. CDP-DG(i-15:0/i-24:0) + PG(i-13:0/a-17:0) => CL(i-13:0/a-17:0/i-15:0/i-24:0) + Cytidine monophosphate; catalyst: Cardiolipin synthase (CRLS1)

Linked pathways:
Glycolysis via Dihydroxyacetone phosphate

Proteins:
Phosphatidate cytidylyltransferase 2 (CDS2, O95674); Cardiolipin synthase (CRLS1, Q9UJA2); CDP-diacylglycerol--glycerol-3-phosphate 3-phosphatidyltransferase, mitochondrial (PGS1, Q32NB8); Glycerol-3-phosphate acyltransferase 1, mitochondrial (GPAM, Q9HCL2); Glycerol-3-phosphate dehydrogenase [NAD(+)], cytoplasmic (GPD1, P21695); Phosphatidylglycerophosphatase and protein-tyrosine phosphatase 1 (PTPMT1, Q8WUK0); 1-acyl-sn-glycerol-3-phosphate acyltransferase epsilon (AGPAT5, Q9NUQ2)

Metabolites:
Anteisoheptadecanoyl-CoA; CDP-DG(i-13:0/a-17:0); CDP-DG(i-15:0/i-24:0); CL(i-13:0/a-17:0/i-15:0/i-24:0); Coenzyme A; Cytidine monophosphate; Cytidine triphosphate; Dihydroxyacetone phosphate; Glycerol 3-phosphate; Hydrogen Ion; Isotridecanoyl-CoA; LPA(i-13:0/0:0); NAD; NADH; PA(i-13:0/a-17:0); PG(i-13:0/a-17:0); PGP(i-13:0/a-17:0); Phosphate; Pyrophosphate; Water

References:
PMID 16678169, PMID 21173190, PMID 22409430, PMID 18238778, PMID 16460752, PMID 24549054, PMID 7772607, PMID 14702039, PMID 17974005